Cardiolipin Biosynthesis CL(22:5(7Z,10Z,13Z,16Z,19Z)/22:5(4Z,7Z,10Z,13Z,16Z)/18:1(9Z)/18:4(6Z,9Z,12Z,15Z)) (SMP0341016)

Organism: Mus musculus
Category: Metabolite Pathway / Metabolic

Summary
Cardiolipin (CL) is an important component of the inner mitochondrial membrane where it constitutes about 20% of the total lipid composition. It is essential for the optimal function of numerous enzymes that are involved in mitochondrial energy metabolism (Wikipedia). Cardiolipin biosynthesis occurs mainly in the mitochondria, but there also exists an alternative synthesis route for CDP-diacylglycerol that takes place in the endoplasmic reticulum. This second route may supplement this pathway. All membrane-localized enzymes are coloured dark green in the image. First, dihydroxyacetone phosphate (or glycerone phosphate) from glycolysis is used by the cytosolic enzyme glycerol-3-phosphate dehydrogenase [NAD(+)] to synthesize sn-glycerol 3-phosphate. Second, the mitochondrial outer membrane enzyme glycerol-3-phosphate acyltransferase esterifies an acyl-group to the sn-1 position of sn-glycerol 3-phosphate to form 1-acyl-sn-glycerol 3-phosphate (lysophosphatidic acid or LPA). Third, the enzyme 1-acyl-sn-glycerol-3-phosphate acyltransferase converts LPA into phosphatidic acid (PA or 1,2-diacyl-sn-glycerol 3-phosphate) by esterifying an acyl-group to the sn-2 position of the glycerol backbone. PA is then transferred to the inner mitochondrial membrane to continue cardiolipin synthesis. Fourth, magnesium-dependent phosphatidate cytidylyltransferase catalyzes the conversion of PA into CDP-diacylglycerol. Fifth, CDP-diacylglycerol--glycerol-3-phosphate 3-phosphatidyltransferase synthesizes phosphatidylglycerophosphate (PGP). Sixth, phosphatidylglycerophosphatase and protein-tyrosine phosphatase dephosphorylates PGP to form phosphatidylglycerol (PG). Last, cardiolipin synthase catalyzes the synthesis of cardiolipin by transferring a phosphatidyl group from a second CDP-diacylglycerol to PG. It requires a divalent metal cation cofactor.

References
PMID 3027100, PMID 3755721, PMID 3015943, PMID 1721057, PMID 16682971, PMID 16141072